One subsystem of ecModel (SysBioChalmers/EnzymeConstrained_humanModels), a genome-scale metabolic model of Homo sapiens: 443 reactions and 142 genes (part 1 of 2).

- ATP [mitochondria] + H2O [mitochondria] + 6.6934e-07 prot_Q9BY32 [extracellular] -> AMP [mitochondria] + H+ [mitochondria] + PPi [mitochondria]. (No1), encoded by ITPA.
- ADP + H2O -> pmet_HMR_3999 in the extracellular. (arm), encoded by ENTPD1 or ENTPD3.
- 3.5935e-06 prot_P49961 + pmet_HMR_3999 -> AMP + H+ + Pi in the extracellular. (No1), encoded by ENTPD1.
- 3.5935e-06 prot_O75355 + pmet_HMR_3999 -> AMP + H+ + Pi in the extracellular. (No2), encoded by ENTPD3.
- ATP [cytosol] + thymidine [cytosol] + 9.8503e-07 prot_P04183 [extracellular] -> ADP [cytosol] + dTMP [cytosol] + H+ [cytosol]. (No1), encoded by TK1.
- H2O + UTP -> pmet_HMR_4061 in the extracellular. (arm), encoded by ENTPD1 or ENTPD3.
- 2.6864e-06 prot_P49961 + pmet_HMR_4061 -> H+ + Pi + UDP in the extracellular. (No1), encoded by ENTPD1.
- 2.6864e-06 prot_O75355 + pmet_HMR_4061 -> H+ + Pi + UDP in the extracellular. (No2), encoded by ENTPD3.
- adenosine + ATP -> pmet_HMR_4083 in the mitochondria. (arm), encoded by ADK or DCK.
- 0.00055556 prot_P55263 [extracellular] + pmet_HMR_4083 [mitochondria] -> ADP [mitochondria] + AMP [mitochondria] + H+ [mitochondria]. (No1), encoded by ADK.
- 0.00069444 prot_P27707 [extracellular] + pmet_HMR_4083 [mitochondria] -> ADP [mitochondria] + AMP [mitochondria] + H+ [mitochondria]. (No2), encoded by DCK.
- GTP + H2O -> pmet_HMR_4136 in the extracellular. (arm), encoded by DNM2 or DNM1L or EEF1A2 or DNM1 or ENTPD1 or EFL1 or EEF1A1 or GFM2 or EEF2 or ENTPD3 or GFM1 or CANT1 or TUFM or ENTPD5 or ENTPD4 or ENTPD6.
- pmet_HMR_4136 + 0.00015873 prot_P50570 -> GDP + H+ + Pi in the extracellular. (No1), encoded by DNM2.
- pmet_HMR_4136 + 0.00015873 prot_O00429 -> GDP + H+ + Pi in the extracellular. (No2), encoded by DNM1L.
- pmet_HMR_4136 + 0.00015873 prot_Q05639 -> GDP + H+ + Pi in the extracellular. (No3), encoded by EEF1A2.
- pmet_HMR_4136 + 0.00015873 prot_Q05193 -> GDP + H+ + Pi in the extracellular. (No4), encoded by DNM1.
- 3.4336e-06 prot_P49961 + pmet_HMR_4136 -> GDP + H+ + Pi in the extracellular. (No5), encoded by ENTPD1.
- pmet_HMR_4136 + 0.00015873 prot_Q7Z2Z2 -> GDP + H+ + Pi in the extracellular. (No6), encoded by EFL1.
- pmet_HMR_4136 + 0.00015873 prot_P68104 -> GDP + H+ + Pi in the extracellular. (No7), encoded by EEF1A1.
- pmet_HMR_4136 + 0.00015873 prot_Q969S9 -> GDP + H+ + Pi in the extracellular. (No8), encoded by GFM2.
- pmet_HMR_4136 + 0.00015873 prot_P13639 -> GDP + H+ + Pi in the extracellular. (No9), encoded by EEF2.
- 3.4336e-06 prot_O75355 + pmet_HMR_4136 -> GDP + H+ + Pi in the extracellular. (No10), encoded by ENTPD3.
- pmet_HMR_4136 + 0.00015873 prot_Q96RP9 -> GDP + H+ + Pi in the extracellular. (No11), encoded by GFM1.
- 1.1671e-06 prot_Q8WVQ1 + pmet_HMR_4136 -> GDP + H+ + Pi in the extracellular. (No12), encoded by CANT1.
- pmet_HMR_4136 + 0.00015873 prot_P49411 -> GDP + H+ + Pi in the extracellular. (No13), encoded by TUFM.
- 7.2527e-08 prot_O75356 + pmet_HMR_4136 -> GDP + H+ + Pi in the extracellular. (No14), encoded by ENTPD5.
- 1.1671e-06 prot_Q9Y227 + pmet_HMR_4136 -> GDP + H+ + Pi in the extracellular. (No15), encoded by ENTPD4.
- 1.1671e-06 prot_O75354 + pmet_HMR_4136 -> GDP + H+ + Pi in the extracellular. (No16), encoded by ENTPD6.
- ATP + cytidine -> pmet_HMR_4180 in the cytosol. (arm), encoded by UCK1 or UCK2 or UCKL1.
- 8.6806e-05 prot_Q9HA47 [extracellular] + pmet_HMR_4180 [cytosol] -> ADP [cytosol] + CMP [cytosol] + H+ [cytosol]. (No1), encoded by UCK1.
- 8.6806e-05 prot_Q9BZX2 [extracellular] + pmet_HMR_4180 [cytosol] -> ADP [cytosol] + CMP [cytosol] + H+ [cytosol]. (No2), encoded by UCK2.
- 8.6806e-05 prot_Q9NWZ5 [extracellular] + pmet_HMR_4180 [cytosol] -> ADP [cytosol] + CMP [cytosol] + H+ [cytosol]. (No3), encoded by UCKL1.
- ATP + H+ + sulfate -> pmet_HMR_4185 in the cytosol. (arm), encoded by PAPSS1 or PAPSS2.
- pmet_HMR_4185 [cytosol] + 6.3131e-05 prot_O43252 [extracellular] -> adenylyl sulfate [cytosol] + PPi [cytosol]. (No1), encoded by PAPSS1.
- adenylyl sulfate + ATP -> pmet_HMR_4186 in the cytosol. (arm), encoded by PAPSS1 or PAPSS2.
- 6.3131e-05 prot_O43252 [extracellular] + pmet_HMR_4186 [cytosol] -> ADP [cytosol] + H+ [cytosol] + PAPS [cytosol]. (No1), encoded by PAPSS1.
- 6.3131e-05 prot_O95340 [extracellular] + pmet_HMR_4186 [cytosol] -> ADP [cytosol] + H+ [cytosol] + PAPS [cytosol]. (No2), encoded by PAPSS2.
- pmet_HMR_4185 [cytosol] + 6.3131e-05 prot_O95340 [extracellular] -> adenylyl sulfate [cytosol] + PPi [cytosol]. (No2), encoded by PAPSS2.
- H2O + IDP -> pmet_HMR_4342 in the extracellular. (arm), encoded by ENTPD1 or ENTPD3 or CANT1 or ENTPD5 or ENTPD4 or ENTPD6.
- 3.4766e-06 prot_P49961 + pmet_HMR_4342 -> H+ + IMP + Pi in the extracellular. (No1), encoded by ENTPD1.
- 3.4766e-06 prot_O75355 + pmet_HMR_4342 -> H+ + IMP + Pi in the extracellular. (No2), encoded by ENTPD3.
- 1.1671e-06 prot_Q8WVQ1 + pmet_HMR_4342 -> H+ + IMP + Pi in the extracellular. (No3), encoded by CANT1.
- 7.2527e-08 prot_O75356 + pmet_HMR_4342 -> H+ + IMP + Pi in the extracellular. (No4), encoded by ENTPD5.
- 1.1671e-06 prot_Q9Y227 + pmet_HMR_4342 -> H+ + IMP + Pi in the extracellular. (No5), encoded by ENTPD4.
- 1.1671e-06 prot_O75354 + pmet_HMR_4342 -> H+ + IMP + Pi in the extracellular. (No6), encoded by ENTPD6.
- ATP [mitochondria] + thymidine [mitochondria] + 9.8503e-07 prot_O00142 [extracellular] -> ADP [mitochondria] + dTMP [mitochondria] + H+ [mitochondria]. (No1), encoded by TK2.
- ATP [mitochondria] + deoxyguanosine [mitochondria] + 9.2593e-05 prot_Q16854 [extracellular] -> ADP [mitochondria] + dGMP [mitochondria] + H+ [mitochondria]. (No1), encoded by DGUOK.
- ATP [cytosol] + deoxyadenosine [cytosol] + 1.5432e-06 prot_P00813 [extracellular] -> ADP [cytosol] + dAMP [cytosol] + H+ [cytosol]. (No1), encoded by ADA.
- dAMP [cytosol] + dATP [cytosol] + 3.1584e-07 prot_Q9Y6K8 [extracellular] -> 2 dADP [cytosol]. (reversible) (No1), encoded by AK5.
- 2 dADP [cytosol] + 3.1584e-07 prot_Q9Y6K8 [extracellular] -> dAMP [cytosol] + dATP [cytosol]. (No1), encoded by AK5.
- 0.3 dATP + 0.2 dCTP + 0.2 dGTP + 0.3 dTTP -> pmet_HMR_7160 in the cytosol. (arm), encoded by (POLE4 and POLE3) or (POLD1 and POLD3 and POLD2 and POLD4) or (POLA2 and POLA1) or (POLA2 and POLD1 and POLD3 and POLE2 and POLA1 and POLD2 and POLE4 and POLE3 and POLD4 and POLE) or REV3L or POLQ or POLB or POLI or RFC5 or TENT4A or POLK or POLM or MYBBP1A or POLG or POLL or POLH or POLG2.
- pmet_HMR_7160 [cytosol] + 0.0067751 prot_Q9NR33 [extracellular] + 0.0067751 prot_Q9NRF9 [extracellular] -> DNA [cytosol] + PPi [cytosol]. (No1), encoded by POLE4 and POLE3.
- DNA + H2O -> pmet_HMR_7163 in the cytosol. (arm), encoded by (RAD1 and RAD9A) or ENSG00000164053 or TREX1.
- pmet_HMR_7163 [cytosol] + 0.0010643 prot_O60671 [extracellular] + 0.0010643 prot_Q99638 [extracellular] -> 0.3 dAMP [cytosol] + 0.2 dCMP [cytosol] + 0.2 dGMP [cytosol] + 0.3 dTMP [cytosol]. (No1), encoded by RAD1 and RAD9A.
- dCMP [cytosol] + H2O [cytosol] + 2.8935e-07 prot_P32321 [extracellular] -> dUMP [cytosol] + NH3 [cytosol]. (No1), encoded by DCTD.
- ATP [cytosol] + dUMP [cytosol] + 5.787e-05 prot_P23919 [extracellular] -> ADP [cytosol] + dUDP [cytosol]. (reversible) (No1), encoded by DTYMK.
- dUDP [cytosol] + H2O [cytosol] + 4.2735e-06 prot_P33316 [extracellular] -> dUMP [cytosol] + H+ [cytosol] + Pi [cytosol]. (No1), encoded by DUT.
- ADP [cytosol] + dUDP [cytosol] + 5.787e-05 prot_P23919 [extracellular] -> ATP [cytosol] + dUMP [cytosol]. (No1), encoded by DTYMK.
- dCMP [cytosol] + dGTP [cytosol] + 3.8052e-06 prot_P30085 [extracellular] -> dCDP [cytosol] + dGDP [cytosol]. (reversible) (No1), encoded by CMPK1.
- dCDP [cytosol] + H2O [cytosol] + 2.9869e-05 prot_Q9H773 [extracellular] -> dCMP [cytosol] + H+ [cytosol] + Pi [cytosol]. (No1), encoded by DCTPP1.
- dCMP [cytosol] + dCTP [cytosol] + 3.8052e-06 prot_P30085 [extracellular] -> 2 dCDP [cytosol]. (reversible) (No1), encoded by CMPK1.
- dCDP [cytosol] + UDP [cytosol] + 1.4775e-06 prot_P30085 [extracellular] -> dCTP [cytosol] + UMP [cytosol]. (No1), encoded by CMPK1.
- dCTP [cytosol] + UMP [cytosol] + 1.4775e-06 prot_P30085 [extracellular] -> dCDP [cytosol] + UDP [cytosol]. (reversible) (No1), encoded by CMPK1.
- dCDP [cytosol] + dGDP [cytosol] + 1.4775e-06 prot_P30085 [extracellular] -> dCMP [cytosol] + dGTP [cytosol]. (No1), encoded by CMPK1.
- dATP [cytosol] + dCMP [cytosol] + 3.8052e-06 prot_P30085 [extracellular] -> dADP [cytosol] + dCDP [cytosol]. (reversible) (No1), encoded by CMPK1.
- dADP [cytosol] + UDP [cytosol] + 1.4775e-06 prot_P30085 [extracellular] -> dATP [cytosol] + UMP [cytosol]. (No1), encoded by CMPK1.
- dATP [cytosol] + UMP [cytosol] + 1.4775e-06 prot_P30085 [extracellular] -> dADP [cytosol] + UDP [cytosol]. (reversible) (No1), encoded by CMPK1.
- dADP [cytosol] + dCDP [cytosol] + 1.4775e-06 prot_P30085 [extracellular] -> dATP [cytosol] + dCMP [cytosol]. (No1), encoded by CMPK1.
- CMP [cytosol] + dATP [cytosol] + 2.1368e-06 prot_P30085 [extracellular] -> CDP [cytosol] + dADP [cytosol]. (reversible) (No1), encoded by CMPK1.
- CDP [cytosol] + GDP [cytosol] + 7.3099e-06 prot_P30085 [extracellular] -> CMP [cytosol] + GTP [cytosol]. (No1), encoded by CMPK1.
- ADP [cytosol] + CDP [cytosol] + 1.4775e-06 prot_P30085 [extracellular] -> ATP [cytosol] + CMP [cytosol]. (No1), encoded by CMPK1.
- 0.18 ADP + 0.3 CDP + 0.34 GDP + 0.18 UDP -> pmet_HMR_7162 in the cytosol. (arm), encoded by (POLR3G or POLR3GL) and (PAPOLA or PAPOLG or TENT2) and (TUT7 or TUT4 or TUT1) and (ENSG00000181222 or ENSG00000284832) and (POLR3E or ENSG00000284282) and (POLR1H or ENSG00000206502 or ENSG00000224859 or ENSG00000233795 or ENSG00000235176 or ENSG00000235443 or ENSG00000236808 or ENSG00000236949) and POLR2J and POLR3B and POLR2B and POLR1A and POLR2E and POLRMT and POLR2F and POLR3H and POLR2C and POLR2I and MTPAP and POLR1B and POLR3F and POLR1E and POLR2D and POLR2K and POLR3A and POLR3K and POLR2H and POLR2G and POLR3D and POLR1C and POLR2L and POLR3C and ENSG00000186184.
- 0.0015432 prot_O15318 [extracellular] + pmet_HMR_7162 [cytosol] -> Pi [cytosol] + RNA [cytosol]. (No1), encoded by POLR3G.
- H2O + RNA -> pmet_HMR_7164 in the cytosol. (arm), encoded by (RAD1 and RAD9A) or ENSG00000164053 or TREX1.
- 0.0010643 prot_O60671 [extracellular] + 0.0010643 prot_Q99638 [extracellular] + pmet_HMR_7164 [cytosol] -> 0.18 AMP [cytosol] + 0.3 CMP [cytosol] + 0.34 GMP [cytosol] + 0.18 UMP [cytosol]. (No1), encoded by RAD1 and RAD9A.
- CTP [cytosol] + UMP [cytosol] + 1.4775e-06 prot_P30085 [extracellular] -> CDP [cytosol] + UDP [cytosol]. (reversible) (No1), encoded by CMPK1.
- CDP [cytosol] + UDP [cytosol] + 1.4775e-06 prot_P30085 [extracellular] -> CTP [cytosol] + UMP [cytosol]. (No1), encoded by CMPK1.
- 0.18 ATP + 0.3 CTP + 0.34 GTP + 0.18 UTP -> pmet_HMR_7161 in the cytosol. (arm), encoded by (POLR3G or POLR3GL) and (PAPOLA or PAPOLG or TENT2) and (TUT7 or TUT4 or TUT1) and (ENSG00000181222 or ENSG00000284832) and (POLR3E or ENSG00000284282) and (POLR1H or ENSG00000206502 or ENSG00000224859 or ENSG00000233795 or ENSG00000235176 or ENSG00000235443 or ENSG00000236808 or ENSG00000236949) and POLR2J and POLR3B and POLR2B and POLR1A and POLR2E and POLRMT and POLR2F and POLR3H and POLR2C and POLR2I and MTPAP and POLR1B and POLR3F and POLR1E and POLR2D and POLR2K and POLR3A and POLR3K and POLR2H and POLR2G and POLR3D and POLR1C and POLR2L and POLR3C and ENSG00000186184.
- pmet_HMR_7161 [cytosol] + 9.2764e-07 prot_O15318 [extracellular] -> PPi [cytosol] + RNA [cytosol]. (No1), encoded by POLR3G.
- pmet_HMR_7161 [cytosol] + 0.00051546 prot_P51003 [extracellular] + 0.00051546 prot_Q9BT43 [extracellular] -> PPi [cytosol] + RNA [cytosol]. (No2), encoded by POLR3GL and PAPOLA.
- pmet_HMR_7161 [cytosol] + 0.00051546 prot_Q9BWT3 [extracellular] -> PPi [cytosol] + RNA [cytosol]. (No3), encoded by PAPOLG.
- pmet_HMR_7161 [cytosol] + 0.00051546 prot_Q5VYS8 [extracellular] + 0.00051546 prot_Q6PIY7 [extracellular] -> PPi [cytosol] + RNA [cytosol]. (No4), encoded by TENT2 and TUT7.
- pmet_HMR_7161 [cytosol] + 0.091174 prot_Q5TAX3 [extracellular] -> PPi [cytosol] + RNA [cytosol]. (No5), encoded by TUT4.
- pmet_HMR_7161 [cytosol] + 9.2764e-07 prot_P24928 [extracellular] + 9.2764e-07 prot_Q9H6E5 [extracellular] -> PPi [cytosol] + RNA [cytosol]. (No6), encoded by TUT1 and ENSG00000181222.
- pmet_HMR_7161 [cytosol] + 9.2764e-07 prot_Q9NVU0 [extracellular] -> PPi [cytosol] + RNA [cytosol]. (No7), encoded by POLR3E.
- pmet_HMR_7161 [cytosol] + 9.2764e-07 prot_Q9P1U0 [extracellular] -> PPi [cytosol] + RNA [cytosol]. (No8), encoded by POLR1H.
- 9.2764e-07 prot_Q9Y535 [extracellular] + pmet_HMR_7161 [cytosol] + 9.2764e-07 prot_O00411 [extracellular] + 9.2764e-07 prot_O14802 [extracellular] + 9.2764e-07 prot_O15160 [extracellular] + 9.2764e-07 prot_O15514 [extracellular] + 9.2764e-07 prot_O95602 [extracellular] + 9.2764e-07 prot_P05423 [extracellular] + 9.2764e-07 prot_P19387 [extracellular] + 9.2764e-07 prot_P19388 [extracellular] + 9.2764e-07 prot_P30876 [extracellular] + 9.2764e-07 prot_P36954 [extracellular] + 9.2764e-07 prot_P52434 [extracellular] + 9.2764e-07 prot_P52435 [extracellular] + 9.2764e-07 prot_P53803 [extracellular] + 9.2764e-07 prot_P61218 [extracellular] + 9.2764e-07 prot_P62487 [extracellular] + 9.2764e-07 prot_P62875 [extracellular] + 9.2764e-07 prot_Q9BUI4 [extracellular] + 9.2764e-07 prot_Q9GZS1 [extracellular] + 9.2764e-07 prot_Q9H1D9 [extracellular] + 9.2764e-07 prot_Q9H9Y6 [extracellular] + 9.2764e-07 prot_Q9NVV4 [extracellular] + 9.2764e-07 prot_Q9NW08 [extracellular] + 9.2764e-07 prot_Q9Y2Y1 [extracellular] -> PPi [cytosol] + RNA [cytosol]. (No9), no gene assigned.
- CTP [cytosol] + dCMP [cytosol] + 3.8052e-06 prot_P30085 [extracellular] -> CDP [cytosol] + dCDP [cytosol]. (reversible) (No1), encoded by CMPK1.
- CDP [cytosol] + dGDP [cytosol] + 1.4775e-06 prot_P30085 [extracellular] -> CMP [cytosol] + dGTP [cytosol]. (No1), encoded by CMPK1.
- dGTP [cytosol] + UMP [cytosol] + 1.4775e-06 prot_P30085 [extracellular] -> dGDP [cytosol] + UDP [cytosol]. (reversible) (No1), encoded by CMPK1.
- dGDP [cytosol] + UDP [cytosol] + 1.4775e-06 prot_P30085 [extracellular] -> dGTP [cytosol] + UMP [cytosol]. (No1), encoded by CMPK1.
- CMP [cytosol] + dGTP [cytosol] + 2.1368e-06 prot_P30085 [extracellular] -> CDP [cytosol] + dGDP [cytosol]. (reversible) (No1), encoded by CMPK1.
- CDP [cytosol] + dCDP [cytosol] + 1.4775e-06 prot_P30085 [extracellular] -> CTP [cytosol] + dCMP [cytosol]. (No1), encoded by CMPK1.
- CMP [cytosol] + CTP [cytosol] + 2.1368e-06 prot_P30085 [extracellular] -> 2 CDP [cytosol]. (reversible) (No1), encoded by CMPK1.
- 2 CDP [cytosol] + 1.4775e-06 prot_P30085 [extracellular] -> CMP [cytosol] + CTP [cytosol]. (No1), encoded by CMPK1.
- CDP [cytosol] + UDP [cytosol] + 1.4775e-06 prot_P30085 [extracellular] -> CMP [cytosol] + UTP [cytosol]. (No1), encoded by CMPK1.
- UMP [cytosol] + UTP [cytosol] + 1.4775e-06 prot_P30085 [extracellular] -> 2 UDP [cytosol]. (reversible) (No1), encoded by CMPK1.
- dCMP [cytosol] + UTP [cytosol] + 3.8052e-06 prot_P30085 [extracellular] -> dCDP [cytosol] + UDP [cytosol]. (reversible) (No1), encoded by CMPK1.
- 2 dCDP [cytosol] + 1.4775e-06 prot_P30085 [extracellular] -> dCMP [cytosol] + dCTP [cytosol]. (No1), encoded by CMPK1.
- dCMP [cytosol] + GTP [cytosol] + 5.623e-06 prot_Q9Y6K8 [extracellular] -> dCDP [cytosol] + GDP [cytosol]. (reversible) (No1), encoded by AK5.
- dCDP [cytosol] + UDP [cytosol] + 1.4775e-06 prot_P30085 [extracellular] -> dCMP [cytosol] + UTP [cytosol]. (No1), encoded by CMPK1.
- CMP [cytosol] + UTP [cytosol] + 2.1368e-06 prot_P30085 [extracellular] -> CDP [cytosol] + UDP [cytosol]. (reversible) (No1), encoded by CMPK1.
- CDP [cytosol] + dADP [cytosol] + 1.4775e-06 prot_P30085 [extracellular] -> CMP [cytosol] + dATP [cytosol]. (No1), encoded by CMPK1.
- CDP [cytosol] + dCDP [cytosol] + 1.4775e-06 prot_P30085 [extracellular] -> CMP [cytosol] + dCTP [cytosol]. (No1), encoded by CMPK1.
- CMP [cytosol] + dCTP [cytosol] + 2.1368e-06 prot_P30085 [extracellular] -> CDP [cytosol] + dCDP [cytosol]. (reversible) (No1), encoded by CMPK1.
- dCDP [cytosol] + GDP [cytosol] + 7.3099e-06 prot_Q9Y6K8 [extracellular] -> dCMP [cytosol] + GTP [cytosol]. (No1), encoded by AK5.
- GTP [cytosol] + UMP [cytosol] + 1.4775e-06 prot_P30085 [extracellular] -> GDP [cytosol] + UDP [cytosol]. (reversible) (No1), encoded by CMPK1.
- 0.0010643 prot_Q8WXE1 [extracellular] + pmet_HMR_7164 [cytosol] -> 0.18 AMP [cytosol] + 0.3 CMP [cytosol] + 0.34 GMP [cytosol] + 0.18 UMP [cytosol]. (No2), encoded by ENSG00000164053.
- 0.0010643 prot_Q9NSU2 [extracellular] + pmet_HMR_7164 [cytosol] -> 0.18 AMP [cytosol] + 0.3 CMP [cytosol] + 0.34 GMP [cytosol] + 0.18 UMP [cytosol]. (No3), encoded by TREX1.
- 0.0015432 prot_P51003 [extracellular] + 0.0015432 prot_Q9BT43 [extracellular] + pmet_HMR_7162 [cytosol] -> Pi [cytosol] + RNA [cytosol]. (No2), encoded by POLR3GL and PAPOLA.
- 0.0015432 prot_Q9BWT3 [extracellular] + pmet_HMR_7162 [cytosol] -> Pi [cytosol] + RNA [cytosol]. (No3), encoded by PAPOLG.
- 0.0015432 prot_Q5VYS8 [extracellular] + 0.0015432 prot_Q6PIY7 [extracellular] + pmet_HMR_7162 [cytosol] -> Pi [cytosol] + RNA [cytosol]. (No4), encoded by TENT2 and TUT7.
- 0.30391 prot_Q5TAX3 [extracellular] + pmet_HMR_7162 [cytosol] -> Pi [cytosol] + RNA [cytosol]. (No5), encoded by TUT4.
- 0.0015432 prot_P24928 [extracellular] + 0.0015432 prot_Q9H6E5 [extracellular] + pmet_HMR_7162 [cytosol] -> Pi [cytosol] + RNA [cytosol]. (No6), encoded by TUT1 and ENSG00000181222.
- 0.0015432 prot_Q9NVU0 [extracellular] + pmet_HMR_7162 [cytosol] -> Pi [cytosol] + RNA [cytosol]. (No7), encoded by POLR3E.
- 0.0015432 prot_Q9P1U0 [extracellular] + pmet_HMR_7162 [cytosol] -> Pi [cytosol] + RNA [cytosol]. (No8), encoded by POLR1H.
- 0.0015432 prot_Q9Y535 [extracellular] + 0.0015432 prot_O00411 [extracellular] + 0.0015432 prot_O14802 [extracellular] + 0.0015432 prot_O15160 [extracellular] + 0.0015432 prot_O15514 [extracellular] + 0.0015432 prot_O95602 [extracellular] + 0.0015432 prot_P05423 [extracellular] + 0.0015432 prot_P19387 [extracellular] + 0.0015432 prot_P19388 [extracellular] + 0.0015432 prot_P30876 [extracellular] + 0.0015432 prot_P36954 [extracellular] + 0.0015432 prot_P52434 [extracellular] + 0.0015432 prot_P52435 [extracellular] + 0.0015432 prot_P53803 [extracellular] + 0.0015432 prot_P61218 [extracellular] + 0.0015432 prot_P62487 [extracellular] + 0.0015432 prot_P62875 [extracellular] + 0.0015432 prot_Q9BUI4 [extracellular] + 0.0015432 prot_Q9GZS1 [extracellular] + 0.0015432 prot_Q9H1D9 [extracellular] + 0.0015432 prot_Q9H9Y6 [extracellular] + 0.0015432 prot_Q9NVV4 [extracellular] + 0.0015432 prot_Q9NW08 [extracellular] + 0.0015432 prot_Q9Y2Y1 [extracellular] + pmet_HMR_7162 [cytosol] -> Pi [cytosol] + RNA [cytosol]. (No9), no gene assigned.
- pmet_HMR_7163 [cytosol] + 0.0010643 prot_Q8WXE1 [extracellular] -> 0.3 dAMP [cytosol] + 0.2 dCMP [cytosol] + 0.2 dGMP [cytosol] + 0.3 dTMP [cytosol]. (No2), encoded by ENSG00000164053.
- pmet_HMR_7163 [cytosol] + 0.0010643 prot_Q9NSU2 [extracellular] -> 0.3 dAMP [cytosol] + 0.2 dCMP [cytosol] + 0.2 dGMP [cytosol] + 0.3 dTMP [cytosol]. (No3), encoded by TREX1.
- pmet_HMR_7160 [cytosol] + 0.0067751 prot_P28340 [extracellular] + 0.0067751 prot_P49005 [extracellular] + 0.0067751 prot_Q15054 [extracellular] + 0.0067751 prot_Q9HCU8 [extracellular] -> DNA [cytosol] + PPi [cytosol]. (No2), encoded by POLD1 and POLD3 and POLD2 and POLD4.
- pmet_HMR_7160 [cytosol] + 0.0067751 prot_P09884 [extracellular] + 0.0067751 prot_Q14181 [extracellular] -> DNA [cytosol] + PPi [cytosol]. (No3), encoded by POLA2 and POLA1.
- pmet_HMR_7160 [cytosol] + 0.0067751 prot_Q9NR33 [extracellular] + 0.0067751 prot_Q9NRF9 [extracellular] + 0.0067751 prot_P28340 [extracellular] + 0.0067751 prot_P49005 [extracellular] + 0.0067751 prot_Q15054 [extracellular] + 0.0067751 prot_Q9HCU8 [extracellular] + 0.0067751 prot_P09884 [extracellular] + 0.0067751 prot_Q14181 [extracellular] + 0.0067751 prot_P56282 [extracellular] + 0.0067751 prot_Q07864 [extracellular] -> DNA [cytosol] + PPi [cytosol]. (No4), encoded by POLA2 and POLD1 and POLD3 and POLE2 and POLA1 and POLD2 and POLE4 and POLE3 and POLD4 and POLE.
- pmet_HMR_7160 [cytosol] + 0.0067751 prot_O60673 [extracellular] -> DNA [cytosol] + PPi [cytosol]. (No5), encoded by REV3L.
- pmet_HMR_7160 [cytosol] + 0.0067751 prot_O75417 [extracellular] -> DNA [cytosol] + PPi [cytosol]. (No6), encoded by POLQ.
- pmet_HMR_7160 [cytosol] + 0.0067751 prot_P06746 [extracellular] -> DNA [cytosol] + PPi [cytosol]. (No7), encoded by POLB.
- pmet_HMR_7160 [cytosol] + 0.0067751 prot_Q9UNA4 [extracellular] -> DNA [cytosol] + PPi [cytosol]. (No8), encoded by POLI.
- pmet_HMR_7160 [cytosol] + 0.0067751 prot_P40937 [extracellular] -> DNA [cytosol] + PPi [cytosol]. (No9), encoded by RFC5.
- pmet_HMR_7160 [cytosol] + 0.0015432 prot_Q5XG87 [extracellular] -> DNA [cytosol] + PPi [cytosol]. (No10), encoded by TENT4A.
- pmet_HMR_7160 [cytosol] + 0.0067751 prot_Q9UBT6 [extracellular] -> DNA [cytosol] + PPi [cytosol]. (No11), encoded by POLK.
- pmet_HMR_7160 [cytosol] + 0.0067751 prot_Q9NP87 [extracellular] -> DNA [cytosol] + PPi [cytosol]. (No12), encoded by POLM.
- pmet_HMR_7160 [cytosol] + 0.0067751 prot_Q9BQG0 [extracellular] -> DNA [cytosol] + PPi [cytosol]. (No13), encoded by MYBBP1A.
- pmet_HMR_7160 [cytosol] + 0.0067751 prot_P54098 [extracellular] -> DNA [cytosol] + PPi [cytosol]. (No14), encoded by POLG.
- pmet_HMR_7160 [cytosol] + 0.0067751 prot_Q9UGP5 [extracellular] -> DNA [cytosol] + PPi [cytosol]. (No15), encoded by POLL.
- pmet_HMR_7160 [cytosol] + 0.0067751 prot_Q9Y253 [extracellular] -> DNA [cytosol] + PPi [cytosol]. (No16), encoded by POLH.
- pmet_HMR_7160 [cytosol] + 0.0067751 prot_Q9UHN1 [extracellular] -> DNA [cytosol] + PPi [cytosol]. (No17), encoded by POLG2.
- 10-formyl-THF [cytosol] + GAR [cytosol] + 3.7037e-05 prot_P22102 [extracellular] -> H+ [cytosol] + N-formyl-GAR [cytosol] + THF [cytosol]. (No1), encoded by GART.
- AMP + H2O -> pmet_HMR_7713 in the lysosome. (arm), encoded by NT5C2 or NT5C3A or NT5C or NT5E or NT5C3B or NT5M.
- 9.6117e-07 prot_P49902 [extracellular] + pmet_HMR_7713 [lysosome] -> adenosine [lysosome] + Pi [lysosome]. (No1), encoded by NT5C2.
- 9.6117e-07 prot_Q9H0P0 [extracellular] + pmet_HMR_7713 [lysosome] -> adenosine [lysosome] + Pi [lysosome]. (No2), encoded by NT5C3A.
- 5.5556e-06 prot_Q8TCD5 [extracellular] + pmet_HMR_7713 [lysosome] -> adenosine [lysosome] + Pi [lysosome]. (No3), encoded by NT5C.
- 9.6117e-07 prot_P21589 [extracellular] + pmet_HMR_7713 [lysosome] -> adenosine [lysosome] + Pi [lysosome]. (No4), encoded by NT5E.
- 9.6117e-07 prot_Q969T7 [extracellular] + pmet_HMR_7713 [lysosome] -> adenosine [lysosome] + Pi [lysosome]. (No5), encoded by NT5C3B.
- 5.5556e-06 prot_Q9NPB1 [extracellular] + pmet_HMR_7713 [lysosome] -> adenosine [lysosome] + Pi [lysosome]. (No6), encoded by NT5M.
- H2O + UMP -> pmet_HMR_7716 in the lysosome. (arm), encoded by NT5C2 or NT5C3A or NT5C or NT5E or NT5C3B or NT5M.
- 9.6117e-07 prot_P49902 [extracellular] + pmet_HMR_7716 [lysosome] -> Pi [lysosome] + uridine [lysosome]. (No1), encoded by NT5C2.
- 9.6117e-07 prot_Q9H0P0 [extracellular] + pmet_HMR_7716 [lysosome] -> Pi [lysosome] + uridine [lysosome]. (No2), encoded by NT5C3A.
- 2.8607e-07 prot_Q8TCD5 [extracellular] + pmet_HMR_7716 [lysosome] -> Pi [lysosome] + uridine [lysosome]. (No3), encoded by NT5C.
- 9.6117e-07 prot_P21589 [extracellular] + pmet_HMR_7716 [lysosome] -> Pi [lysosome] + uridine [lysosome]. (No4), encoded by NT5E.
- 9.6117e-07 prot_Q969T7 [extracellular] + pmet_HMR_7716 [lysosome] -> Pi [lysosome] + uridine [lysosome]. (No5), encoded by NT5C3B.
- 2.8607e-07 prot_Q9NPB1 [extracellular] + pmet_HMR_7716 [lysosome] -> Pi [lysosome] + uridine [lysosome]. (No6), encoded by NT5M.
- CMP + H2O -> pmet_HMR_7721 in the lysosome. (arm), encoded by NT5C2 or NT5C3A or NT5C or NT5E or NT5C3B or NT5M.
- 9.6117e-07 prot_P49902 [extracellular] + pmet_HMR_7721 [lysosome] -> cytidine [lysosome] + Pi [lysosome]. (No1), encoded by NT5C2.
- 9.6117e-07 prot_Q9H0P0 [extracellular] + pmet_HMR_7721 [lysosome] -> cytidine [lysosome] + Pi [lysosome]. (No2), encoded by NT5C3A.
- 2.8607e-07 prot_Q8TCD5 [extracellular] + pmet_HMR_7721 [lysosome] -> cytidine [lysosome] + Pi [lysosome]. (No3), encoded by NT5C.
- 9.6117e-07 prot_P21589 [extracellular] + pmet_HMR_7721 [lysosome] -> cytidine [lysosome] + Pi [lysosome]. (No4), encoded by NT5E.
- 9.6117e-07 prot_Q969T7 [extracellular] + pmet_HMR_7721 [lysosome] -> cytidine [lysosome] + Pi [lysosome]. (No5), encoded by NT5C3B.
- 2.8607e-07 prot_Q9NPB1 [extracellular] + pmet_HMR_7721 [lysosome] -> cytidine [lysosome] + Pi [lysosome]. (No6), encoded by NT5M.
- dTMP + H2O -> pmet_HMR_7725 in the lysosome. (arm), encoded by NT5C2 or NT5C3A or NT5C or NT5E or NT5C3B or NT5M.
- 9.6117e-07 prot_P49902 [extracellular] + pmet_HMR_7725 [lysosome] -> Pi [lysosome] + thymidine [lysosome]. (No1), encoded by NT5C2.
- 9.6117e-07 prot_Q9H0P0 [extracellular] + pmet_HMR_7725 [lysosome] -> Pi [lysosome] + thymidine [lysosome]. (No2), encoded by NT5C3A.
- 4.5687e-05 prot_Q8TCD5 [extracellular] + pmet_HMR_7725 [lysosome] -> Pi [lysosome] + thymidine [lysosome]. (No3), encoded by NT5C.
- 9.6117e-07 prot_P21589 [extracellular] + pmet_HMR_7725 [lysosome] -> Pi [lysosome] + thymidine [lysosome]. (No4), encoded by NT5E.
- 9.6117e-07 prot_Q969T7 [extracellular] + pmet_HMR_7725 [lysosome] -> Pi [lysosome] + thymidine [lysosome]. (No5), encoded by NT5C3B.
- 4.5687e-05 prot_Q9NPB1 [extracellular] + pmet_HMR_7725 [lysosome] -> Pi [lysosome] + thymidine [lysosome]. (No6), encoded by NT5M.
- GMP + H2O -> pmet_HMR_7728 in the lysosome. (arm), encoded by NT5C2 or NT5C3A or NT5C or NT5E or NT5C3B or NT5M.
- 9.6117e-07 prot_P49902 [extracellular] + pmet_HMR_7728 [lysosome] -> guanosine [lysosome] + Pi [lysosome]. (No1), encoded by NT5C2.
- 9.6117e-07 prot_Q9H0P0 [extracellular] + pmet_HMR_7728 [lysosome] -> guanosine [lysosome] + Pi [lysosome]. (No2), encoded by NT5C3A.
- 2.8607e-07 prot_Q8TCD5 [extracellular] + pmet_HMR_7728 [lysosome] -> guanosine [lysosome] + Pi [lysosome]. (No3), encoded by NT5C.
- 9.6117e-07 prot_P21589 [extracellular] + pmet_HMR_7728 [lysosome] -> guanosine [lysosome] + Pi [lysosome]. (No4), encoded by NT5E.
- 9.6117e-07 prot_Q969T7 [extracellular] + pmet_HMR_7728 [lysosome] -> guanosine [lysosome] + Pi [lysosome]. (No5), encoded by NT5C3B.
- 2.8607e-07 prot_Q9NPB1 [extracellular] + pmet_HMR_7728 [lysosome] -> guanosine [lysosome] + Pi [lysosome]. (No6), encoded by NT5M.
- ADP [cytosol] + GDP [cytosol] + 3.5476e-07 prot_Q9Y6K8 [extracellular] -> AMP [cytosol] + GTP [cytosol]. (No1), encoded by AK5.
- ADP [mitochondria] + GDP [mitochondria] + 2.3742e-06 prot_Q9UIJ7 [extracellular] -> AMP [mitochondria] + GTP [mitochondria]. (No1), encoded by AK3.
- 2 UDP [cytosol] + 1.4775e-06 prot_P30085 [extracellular] -> UMP [cytosol] + UTP [cytosol]. (No1), encoded by CMPK1.
- 2 UDP [nucleus] + 1.4775e-06 prot_P30085 [extracellular] -> UMP [nucleus] + UTP [nucleus]. (No1), encoded by CMPK1.
- CTP [nucleus] + UMP [nucleus] + 1.4775e-06 prot_P30085 [extracellular] -> CDP [nucleus] + UDP [nucleus]. (reversible) (No1), encoded by CMPK1.
- CDP [nucleus] + UDP [nucleus] + 1.4775e-06 prot_P30085 [extracellular] -> CTP [nucleus] + UMP [nucleus]. (No1), encoded by CMPK1.
- ADP + CTP -> pmet_HMR_7885 in the nucleus. (arm), encoded by NME1-NME2 or NME1 or NME2.
- 1.213e-06 prot_P15531 [extracellular] + pmet_HMR_7885 [nucleus] -> ATP [nucleus] + CDP [nucleus]. (No1), encoded by NME1.
- CDP [nucleus] + dGDP [nucleus] + 1.4775e-06 prot_P30085 [extracellular] -> CMP [nucleus] + dGTP [nucleus]. (No1), encoded by CMPK1.
- ADP + dGTP -> pmet_HMR_7888 in the nucleus. (arm), encoded by NME1-NME2 or NME1 or NME2.
- 1.9841e-07 prot_P15531 [extracellular] + pmet_HMR_7888 [nucleus] -> ATP [nucleus] + dGDP [nucleus]. (No1), encoded by NME1.
- dGDP [nucleus] + UDP [nucleus] + 1.4775e-06 prot_P30085 [extracellular] -> dGTP [nucleus] + UMP [nucleus]. (No1), encoded by CMPK1.
- dGTP [nucleus] + UMP [nucleus] + 1.4775e-06 prot_P30085 [extracellular] -> dGDP [nucleus] + UDP [nucleus]. (reversible) (No1), encoded by CMPK1.
- dCDP [nucleus] + dGDP [nucleus] + 1.4775e-06 prot_P30085 [extracellular] -> dCMP [nucleus] + dGTP [nucleus]. (No1), encoded by CMPK1.
- ADP [nucleus] + dCMP [nucleus] + H+ [nucleus] + 8.5208e-05 prot_P27707 [extracellular] -> ATP [nucleus] + deoxycytidine [nucleus]. (No1), encoded by DCK.
- ATP [nucleus] + deoxycytidine [nucleus] + 0.00069444 prot_P27707 [extracellular] -> ADP [nucleus] + dCMP [nucleus] + H+ [nucleus]. (reversible) (No1), encoded by DCK.
- dCMP [nucleus] + H+ [nucleus] + UDP [nucleus] + 8.5208e-05 prot_P27707 [extracellular] -> deoxycytidine [nucleus] + UTP [nucleus]. (No1), encoded by DCK.
- deoxycytidine [nucleus] + UTP [nucleus] + 0.0015518 prot_P27707 [extracellular] -> dCMP [nucleus] + H+ [nucleus] + UDP [nucleus]. (reversible) (No1), encoded by DCK.
- dCMP [nucleus] + dGTP [nucleus] + 3.8052e-06 prot_P30085 [extracellular] -> dCDP [nucleus] + dGDP [nucleus]. (reversible) (No1), encoded by CMPK1.
- dCDP [nucleus] + UDP [nucleus] + 1.4775e-06 prot_P30085 [extracellular] -> dCTP [nucleus] + UMP [nucleus]. (No1), encoded by CMPK1.
- ADP + dCTP -> pmet_HMR_7891 in the nucleus. (arm), encoded by NME1-NME2 or NME1 or NME2.
- 1.9841e-07 prot_P15531 [extracellular] + pmet_HMR_7891 [nucleus] -> ATP [nucleus] + dCDP [nucleus]. (No1), encoded by NME1.
- 2 dCDP [nucleus] + 1.4775e-06 prot_P30085 [extracellular] -> dCMP [nucleus] + dCTP [nucleus]. (No1), encoded by CMPK1.
- dCMP [nucleus] + dCTP [nucleus] + 3.8052e-06 prot_P30085 [extracellular] -> 2 dCDP [nucleus]. (reversible) (No1), encoded by CMPK1.
- dADP [nucleus] + dCDP [nucleus] + 1.4775e-06 prot_P30085 [extracellular] -> dATP [nucleus] + dCMP [nucleus]. (No1), encoded by CMPK1.
- ADP + dATP -> pmet_HMR_7892 in the nucleus. (arm), encoded by NME1-NME2 or NME1 or NME2.
- 1.9841e-07 prot_P15531 [extracellular] + pmet_HMR_7892 [nucleus] -> ATP [nucleus] + dADP [nucleus]. (No1), encoded by NME1.
- dADP [nucleus] + UDP [nucleus] + 1.4775e-06 prot_P30085 [extracellular] -> dATP [nucleus] + UMP [nucleus]. (No1), encoded by CMPK1.
- dATP [nucleus] + UMP [nucleus] + 1.4775e-06 prot_P30085 [extracellular] -> dADP [nucleus] + UDP [nucleus]. (reversible) (No1), encoded by CMPK1.
- CDP [nucleus] + dADP [nucleus] + 1.4775e-06 prot_P30085 [extracellular] -> CMP [nucleus] + dATP [nucleus]. (No1), encoded by CMPK1.
- dATP [nucleus] + dCMP [nucleus] + 3.8052e-06 prot_P30085 [extracellular] -> dADP [nucleus] + dCDP [nucleus]. (reversible) (No1), encoded by CMPK1.
- ATP + dADP -> pmet_HMR_7892_REV in the nucleus. (reversible) (arm), encoded by NME1-NME2 or NME1 or NME2.
- 1.0522e-06 prot_P15531 [extracellular] + pmet_HMR_7892_REV [nucleus] -> ADP [nucleus] + dATP [nucleus]. (reversible) (No1), encoded by NME1.
- CMP [nucleus] + dATP [nucleus] + 2.1368e-06 prot_P30085 [extracellular] -> CDP [nucleus] + dADP [nucleus]. (reversible) (No1), encoded by CMPK1.
- ADP [nucleus] + CDP [nucleus] + 1.4775e-06 prot_P30085 [extracellular] -> ATP [nucleus] + CMP [nucleus]. (No1), encoded by CMPK1.
- CDP [nucleus] + dCDP [nucleus] + 1.4775e-06 prot_P30085 [extracellular] -> CTP [nucleus] + dCMP [nucleus]. (No1), encoded by CMPK1.
- CTP [nucleus] + dCMP [nucleus] + 3.8052e-06 prot_P30085 [extracellular] -> CDP [nucleus] + dCDP [nucleus]. (reversible) (No1), encoded by CMPK1.
- CDP [nucleus] + GDP [nucleus] + 7.3099e-06 prot_P30085 [extracellular] -> CMP [nucleus] + GTP [nucleus]. (No1), encoded by CMPK1.
- 2 CDP [nucleus] + 1.4775e-06 prot_P30085 [extracellular] -> CMP [nucleus] + CTP [nucleus]. (No1), encoded by CMPK1.
- CMP [nucleus] + CTP [nucleus] + 2.1368e-06 prot_P30085 [extracellular] -> 2 CDP [nucleus]. (reversible) (No1), encoded by CMPK1.
- CDP [nucleus] + UDP [nucleus] + 1.4775e-06 prot_P30085 [extracellular] -> CMP [nucleus] + UTP [nucleus]. (No1), encoded by CMPK1.
- ADP + UTP -> pmet_HMR_7884 in the nucleus. (arm), encoded by NME1-NME2 or NME1 or NME2.
- 1.9841e-07 prot_P15531 [extracellular] + pmet_HMR_7884 [nucleus] -> ATP [nucleus] + UDP [nucleus]. (No1), encoded by NME1.

Subsystem: Nucleotide metabolism